# Biosynthesis of cofactors - Porphyromonas cangingivalis (part 1 of 2)
KEGG pathway pcag01240
Organism: Porphyromonas cangingivalis (Prokaryotes > Bacteria > Bacteroidota > Porphyromonas)
Genes are placed on KEGG's reference pathway by orthology. The organism may not use every step.
Class: Pathway map

## Cobalamin biosynthesis, cobyrinate a,c-diamide => cobalamin (module M00122, complete in this genome)
1) Cob(II)yrinate a,c diamide => Adenosyl cobyrinate a,c diamide. 2 ATP + 2 Cob(II)yrinate a,c diamide + [Reduced NADPH---hemoprotein reductase] <=> 2 Triphosphate + 2 Adenosyl cobyrinate a,c diamide + [Oxidized NADPH---hemoprotein reductase] (R12184, EC 2.5.1.17). Catalysed by cob(I)alamin adenosyltransferase: yvqK (NCTC12856_01331); cob(I)alamin adenosyltransferase: btuR (NCTC12856_00607).
2) Adenosyl cobyrinate a,c diamide => Adenosyl cobyrinate hexaamide. Adenosyl cobyrinate a,c diamide + 4 L-Glutamine + 4 ATP + 4 H2O <=> Adenosyl cobyrinate hexaamide + 4 L-Glutamate + 4 Orthophosphate + 4 ADP (R05225, EC 6.3.5.10). Catalysed by adenosylcobyric acid synthase: cobQ (NCTC12856_00653).
3) Adenosyl cobyrinate hexaamide => Adenosyl cobinamide. ATP + Adenosyl cobyrinate hexaamide + (R)-1-Aminopropan-2-ol <=> ADP + Orthophosphate + Adenosyl cobinamide (R07302, EC 6.3.1.10). Catalysed by adenosylcobinamide-phosphate synthase: NCTC12856_00655.
4) Adenosyl cobinamide => Adenosyl cobinamide phosphate. Adenosyl cobinamide + ATP <=> Adenosyl cobinamide phosphate + ADP (R05221, EC 2.7.1.156). Catalysed by adenosylcobinamide kinase / adenosylcobinamide-phosphate guanylyltransferase: cobP (NCTC12856_00649). Alternatively: Adenosyl cobinamide + GTP <=> Adenosyl cobinamide phosphate + GDP (R06558, EC 2.7.1.156). Catalysed by adenosylcobinamide kinase / adenosylcobinamide-phosphate guanylyltransferase: cobP.
  Alternative to steps 3-4: Adenosyl cobyrinate hexaamide => Adenosyl cobinamide phosphate. Adenosyl cobyrinate hexaamide + D-1-Aminopropan-2-ol O-phosphate + ATP <=> Adenosyl cobinamide phosphate + ADP + Orthophosphate (R06529, EC 6.3.1.10). Catalysed by adenosylcobinamide-phosphate synthase: NCTC12856_00655.
5) Adenosyl cobinamide phosphate => Adenosine-GDP-cobinamide. Adenosyl cobinamide phosphate + GTP <=> Adenosine-GDP-cobinamide + Diphosphate (R05222, EC 2.7.7.62). Catalysed by adenosylcobinamide kinase / adenosylcobinamide-phosphate guanylyltransferase: cobP.
6) New starting compound: Dimethylbenzimidazole => N1-(5-Phospho-alpha-D-ribosyl)-5,6-dimethylbenzimidazole. Nicotinate D-ribonucleotide + Dimethylbenzimidazole <=> Nicotinate + N1-(5-Phospho-alpha-D-ribosyl)-5,6-dimethylbenzimidazole + H+ (R04148, EC 2.4.2.21). Catalysed by nicotinate-nucleotide--dimethylbenzimidazole phosphoribosyltransferase: cobT (NCTC12856_00650).
7) N1-(5-Phospho-alpha-D-ribosyl)-5,6-dimethylbenzimidazole => alpha-Ribazole. N1-(5-Phospho-alpha-D-ribosyl)-5,6-dimethylbenzimidazole + H2O <=> alpha-Ribazole + Orthophosphate (R04594, EC 3.1.3.73). Catalysed by alpha-ribazole phosphatase: NCTC12856_00458, NCTC12856_00652.
8) Adenosine-GDP-cobinamide + alpha-Ribazole => Cobamide coenzyme. Cobamide coenzyme + GMP <=> Adenosine-GDP-cobinamide + alpha-Ribazole (R05223, EC 2.7.8.26). Catalysed by adenosylcobinamide-GDP ribazoletransferase: NCTC12856_00651.

## Riboflavin biosynthesis, plants and bacteria, GTP => riboflavin/FMN/FAD (module M00125, complete in this genome)
1) GTP => 2,5-Diamino-6-(5-phospho-D-ribosylamino)pyrimidin-4(3H)-one. GTP + 4 H2O <=> Formate + 2,5-Diamino-6-(5-phospho-D-ribosylamino)pyrimidin-4(3H)-one + 2 Orthophosphate (R00425, EC 3.5.4.25). Catalysed by 3,4-dihydroxy 2-butanone 4-phosphate synthase / GTP cyclohydrolase II: ribBA (NCTC12856_00819).
2) 2,5-Diamino-6-(5-phospho-D-ribosylamino)pyrimidin-4(3H)-one => 5-Amino-6-(5'-phosphoribosylamino)uracil. 2,5-Diamino-6-(5-phospho-D-ribosylamino)pyrimidin-4(3H)-one + H2O <=> 5-Amino-6-(5'-phosphoribosylamino)uracil + Ammonia (R03459, EC 3.5.4.26). Catalysed by diaminohydroxyphosphoribosylaminopyrimidine deaminase / 5-amino-6-(5-phosphoribosylamino)uracil reductase: ribD (NCTC12856_00765).
3) 5-Amino-6-(5'-phosphoribosylamino)uracil => 5-Amino-6-(5'-phospho-D-ribitylamino)uracil. 5-Amino-6-(5'-phospho-D-ribitylamino)uracil + NADP+ <=> 5-Amino-6-(5'-phosphoribosylamino)uracil + NADPH + H+ (R03458, EC 1.1.1.193). Catalysed by diaminohydroxyphosphoribosylaminopyrimidine deaminase / 5-amino-6-(5-phosphoribosylamino)uracil reductase: ribD.
4) 5-Amino-6-(5'-phospho-D-ribitylamino)uracil => 5-Amino-6-(1-D-ribitylamino)uracil. 5-Amino-6-(5'-phospho-D-ribitylamino)uracil + H2O <=> 5-Amino-6-(1-D-ribitylamino)uracil + Orthophosphate (R07280, EC 3.1.3.104). Catalysed by 5-amino-6-(5-phospho-D-ribitylamino)uracil phosphatase: yihX (NCTC12856_00666).
5) New starting compound: D-Ribulose 5-phosphate => L-3,4-Dihydroxybutan-2-one 4-phosphate. D-Ribulose 5-phosphate <=> L-3,4-Dihydroxybutan-2-one 4-phosphate + Formate (R07281, EC 4.1.99.12). Catalysed by 3,4-dihydroxy 2-butanone 4-phosphate synthase / GTP cyclohydrolase II: ribBA.
6) 5-Amino-6-(1-D-ribitylamino)uracil + L-3,4-Dihydroxybutan-2-one 4-phosphate => 6,7-Dimethyl-8-(D-ribityl)lumazine. 5-Amino-6-(1-D-ribitylamino)uracil + L-3,4-Dihydroxybutan-2-one 4-phosphate <=> 6,7-Dimethyl-8-(D-ribityl)lumazine + 2 H2O + Orthophosphate (R04457, EC 2.5.1.78). Catalysed by 6,7-dimethyl-8-ribityllumazine synthase: ribH (NCTC12856_00774).
7) 6,7-Dimethyl-8-(D-ribityl)lumazine => Riboflavin. 2 6,7-Dimethyl-8-(D-ribityl)lumazine <=> Riboflavin + 5-Amino-6-(1-D-ribitylamino)uracil (R00066, EC 2.5.1.9). Catalysed by riboflavin synthase: ribE (NCTC12856_00996).
8) Riboflavin => FMN. ATP + Riboflavin <=> ADP + FMN (R00549, EC 2.7.1.26). Catalysed by riboflavin kinase / FMN adenylyltransferase: ribF (NCTC12856_00682).
9) FMN => FAD. ATP + FMN <=> Diphosphate + FAD (R00161, EC 2.7.7.2). Catalysed by riboflavin kinase / FMN adenylyltransferase: ribF.

## Siroheme biosynthesis, glutamyl-tRNA => siroheme (module M00846, complete in this genome)
1) L-Glutamyl-tRNA(Glu) => (S)-4-Amino-5-oxopentanoate. L-Glutamyl-tRNA(Glu) + NADPH + H+ <=> (S)-4-Amino-5-oxopentanoate + tRNA(Glu) + NADP+ (R04109, EC 1.2.1.70). Catalysed by glutamyl-tRNA reductase: hemA (NCTC12856_00732).
2) (S)-4-Amino-5-oxopentanoate => 5-Aminolevulinate. 5-Aminolevulinate <=> (S)-4-Amino-5-oxopentanoate (R02272, EC 5.4.3.8). Catalysed by glutamate-1-semialdehyde 2,1-aminomutase: hemL (NCTC12856_00728).
3) 5-Aminolevulinate => Porphobilinogen. 2 5-Aminolevulinate <=> Porphobilinogen + 2 H2O (R00036, EC 4.2.1.24). Catalysed by porphobilinogen synthase: hemB (NCTC12856_00729).
4) Porphobilinogen => Hydroxymethylbilane. 4 Porphobilinogen + H2O <=> Hydroxymethylbilane + 4 Ammonia (R00084, EC 2.5.1.61). Catalysed by hydroxymethylbilane synthase: hemC (NCTC12856_00731).
5) Hydroxymethylbilane => Uroporphyrinogen III. Hydroxymethylbilane <=> Uroporphyrinogen III + H2O (R03165, EC 4.2.1.75). Catalysed by uroporphyrinogen-III synthase: NCTC12856_00730, NCTC12856_00954; uroporphyrinogen III methyltransferase / synthase: cysG (NCTC12856_01943).
6) Uroporphyrinogen III => Precorrin 2. 2 S-Adenosyl-L-methionine + Uroporphyrinogen III <=> 2 S-Adenosyl-L-homocysteine + Precorrin 2 (R03194, EC 2.1.1.107). Catalysed by uroporphyrin-III C-methyltransferase / precorrin-2 dehydrogenase / sirohydrochlorin ferrochelatase: nikO (NCTC12856_01944); uroporphyrinogen III methyltransferase / synthase: cysG.
7) Precorrin 2 => Sirohydrochlorin. Precorrin 2 + NAD+ <=> Sirohydrochlorin + NADH + H+ (R03947, EC 1.3.1.76). Catalysed by uroporphyrin-III C-methyltransferase / precorrin-2 dehydrogenase / sirohydrochlorin ferrochelatase: nikO.
8) Sirohydrochlorin => Siroheme. Siroheme + 2 H+ <=> Fe2+ + Sirohydrochlorin (R02864, EC 4.99.1.4). Catalysed by uroporphyrin-III C-methyltransferase / precorrin-2 dehydrogenase / sirohydrochlorin ferrochelatase: nikO.

## Tetrahydrofolate biosynthesis, GTP => THF (module M00126, complete in this genome)
1) GTP => Formamidopyrimidine nucleoside triphosphate. GTP + H2O <=> Formamidopyrimidine nucleoside triphosphate (R00428, EC 3.5.4.16). Catalysed by GTP cyclohydrolase IA: folE (NCTC12856_00678).
2) Formamidopyrimidine nucleoside triphosphate => 2,5-Diaminopyrimidine nucleoside triphosphate. Formamidopyrimidine nucleoside triphosphate + H2O <=> 2,5-Diaminopyrimidine nucleoside triphosphate + Formate (R05046, EC 3.5.4.16). Catalysed by GTP cyclohydrolase IA: folE.
3) 2,5-Diaminopyrimidine nucleoside triphosphate <=> 2,5-Diamino-6-(5'-triphosphoryl-3',4'-trihydroxy-2'-oxopentyl)-amino-4-oxopyrimidine (R05048, EC 3.5.4.16). Catalysed by GTP cyclohydrolase IA: folE.
4) 2,5-Diamino-6-(5'-triphosphoryl-3',4'-trihydroxy-2'-oxopentyl)-amino-4-oxopyrimidine => 7,8-Dihydroneopterin 3'-triphosphate. 7,8-Dihydroneopterin 3'-triphosphate + H2O <=> 2,5-Diamino-6-(5'-triphosphoryl-3',4'-trihydroxy-2'-oxopentyl)-amino-4-oxopyrimidine (R04639, EC 3.5.4.16). Catalysed by GTP cyclohydrolase IA: folE.
5) 7,8-Dihydroneopterin 3'-triphosphate => Dihydroneopterin phosphate. Reaction R04638. No gene is listed for this step.
6) Dihydroneopterin phosphate => 7,8-Dihydroneopterin. Reaction R04621. No gene is listed for this step.
  Alternative to steps 5-6: 7,8-Dihydroneopterin 3'-triphosphate => 7,8-Dihydroneopterin. 7,8-Dihydroneopterin 3'-triphosphate + 3 H2O <=> 7,8-Dihydroneopterin + 3 Orthophosphate (R04620, EC 3.1.3.1). Catalysed by alkaline phosphatase: phoA_1 (NCTC12856_00764).
7) 7,8-Dihydroneopterin => 6-(Hydroxymethyl)-7,8-dihydropterin. 7,8-Dihydroneopterin <=> Glycolaldehyde + 6-(Hydroxymethyl)-7,8-dihydropterin (R03504, EC 4.1.2.25). Catalysed by 7,8-dihydroneopterin aldolase/epimerase/oxygenase: folB (NCTC12856_00701).
8) 6-(Hydroxymethyl)-7,8-dihydropterin => 6-Hydroxymethyl-7,8-dihydropterin diphosphate. ATP + 6-(Hydroxymethyl)-7,8-dihydropterin <=> AMP + 6-Hydroxymethyl-7,8-dihydropterin diphosphate (R03503, EC 2.7.6.3). Catalysed by 2-amino-4-hydroxy-6-hydroxymethyldihydropteridine diphosphokinase: sulD (NCTC12856_00022).
9) From the product of step 7: 6-(Hydroxymethyl)-7,8-dihydropterin => Dihydropteroate. 6-(Hydroxymethyl)-7,8-dihydropterin + 4-Aminobenzoate <=> Dihydropteroate + H2O (R03066, EC 2.5.1.15). Catalysed by dihydropteroate synthase: folP (NCTC12856_01833).
10) From the product of step 8: 6-Hydroxymethyl-7,8-dihydropterin diphosphate => Dihydropteroate. 6-Hydroxymethyl-7,8-dihydropterin diphosphate + 4-Aminobenzoate <=> Diphosphate + Dihydropteroate (R03067, EC 2.5.1.15). Catalysed by dihydropteroate synthase: folP.
11) Dihydropteroate => Dihydrofolate. ATP + Dihydropteroate + L-Glutamate <=> ADP + Orthophosphate + Dihydrofolate (R02237, EC 6.3.2.12, 6.3.2.17). Catalysed by dihydrofolate synthase / folylpolyglutamate synthase: folC (NCTC12856_01983).
12) Dihydrofolate <=> Tetrahydrofolate. Tetrahydrofolate + NAD+ <=> Dihydrofolate + NADH + H+ (R00936, EC 1.5.1.3). Catalysed by dihydrofolate reductase: dhfrIII (NCTC12856_01108). Alternatively: Tetrahydrofolate + NADP+ <=> Dihydrofolate + NADPH + H+ (R00939, EC 1.5.1.3). Catalysed by dihydrofolate reductase: dhfrIII.

## De novo pyrimidine biosynthesis, glutamine (+ PRPP) => UMP (module M00051, complete in this genome)
1) L-Glutamine => Carbamoyl phosphate. 2 ATP + L-Glutamine + HCO3- + H2O <=> 2 ADP + Orthophosphate + L-Glutamate + Carbamoyl phosphate (R00575, EC 6.3.5.5). Catalysed by carbamoyl-phosphate synthase large subunit: carB_1 (NCTC12856_00302); carbamoyl-phosphate synthase small subunit: carA (NCTC12856_00301).
2) Carbamoyl phosphate => N-Carbamoyl-L-aspartate. Carbamoyl phosphate + L-Aspartate <=> Orthophosphate + N-Carbamoyl-L-aspartate (R01397, EC 2.1.3.2). Catalysed by aspartate carbamoyltransferase catalytic subunit: pyrB (NCTC12856_00190); aspartate carbamoyltransferase regulatory subunit: pyrI (NCTC12856_00189).
3) N-Carbamoyl-L-aspartate => (S)-Dihydroorotate. (S)-Dihydroorotate + H2O <=> N-Carbamoyl-L-aspartate (R01993, EC 3.5.2.3). Catalysed by dihydroorotase: allB (NCTC12856_00694).
4) (S)-Dihydroorotate => Orotate. (S)-Dihydroorotate + Fumarate <=> Orotate + Succinate (R01867, EC 1.3.98.1). Catalysed by dihydroorotate dehydrogenase (fumarate): preA (NCTC12856_00153). Alternatively: (S)-Dihydroorotate + NAD+ <=> Orotate + H+ + NADH (R01869, EC 1.3.1.14). Catalysed by dihydroorotate dehydrogenase electron transfer subunit: pyrK_1 (NCTC12856_00395); dihydroorotate dehydrogenase (NAD+) catalytic subunit: pyrD (NCTC12856_00396).
5) Orotate + 5-Phospho-alpha-D-ribose 1-diphosphate => Orotidine 5'-phosphate. Orotidine 5'-phosphate + Diphosphate <=> Orotate + 5-Phospho-alpha-D-ribose 1-diphosphate (R01870, EC 2.4.2.10). Catalysed by orotate phosphoribosyltransferase: pyrE (NCTC12856_02020).
6) Orotidine 5'-phosphate => UMP. Orotidine 5'-phosphate <=> UMP + CO2 (R00965, EC 4.1.1.23). Catalysed by orotidine-5'-phosphate decarboxylase: NCTC12856_00899.

## NAD biosynthesis, aspartate => quinolinate => NAD (module M00115, complete in this genome)
1) L-Aspartate => Iminoaspartate. L-Aspartate + Oxygen <=> Iminoaspartate + Hydrogen peroxide (R00481, EC 1.4.3.16). Catalysed by L-aspartate oxidase: nadB (NCTC12856_00755).
2) Iminoaspartate => Quinolinate. Quinolinate + 2 H2O + Orthophosphate <=> Iminoaspartate + Glycerone phosphate (R04292, EC 2.5.1.72). Catalysed by quinolinate synthase: nadA (NCTC12856_00757).
3) Quinolinate => Nicotinate D-ribonucleotide. Nicotinate D-ribonucleotide + Diphosphate + CO2 <=> Quinolinate + 5-Phospho-alpha-D-ribose 1-diphosphate (R03348, EC 2.4.2.19). Catalysed by nicotinate-nucleotide pyrophosphorylase (carboxylating): nadC (NCTC12856_00756).
4) Nicotinate D-ribonucleotide => Deamino-NAD+. ATP + Nicotinate D-ribonucleotide <=> Diphosphate + Deamino-NAD+ (R03005, EC 2.7.7.18). Catalysed by nicotinate-nucleotide adenylyltransferase: nadD (NCTC12856_00460).
5) Deamino-NAD+ => NAD+. ATP + Deamino-NAD+ + L-Glutamine + H2O <=> AMP + Diphosphate + NAD+ + L-Glutamate (R00257, EC 6.3.5.1). Catalysed by NAD+ synthase (glutamine-hydrolysing): nadE (NCTC12856_00742).

## Pantothenate biosynthesis, valine/L-aspartate => pantothenate (module M00119, complete in this genome)
1) L-Valine <=> 3-Methyl-2-oxobutanoic acid. L-Valine + 2-Oxoglutarate <=> 3-Methyl-2-oxobutanoic acid + L-Glutamate (R01214, EC 2.6.1.42). Catalysed by branched-chain amino acid aminotransferase: ilvE (NCTC12856_00686).
2) 3-Methyl-2-oxobutanoic acid => 2-Dehydropantoate. 5,10-Methylenetetrahydrofolate + 3-Methyl-2-oxobutanoic acid + H2O <=> Tetrahydrofolate + 2-Dehydropantoate (R01226, EC 2.1.2.11). Catalysed by 3-methyl-2-oxobutanoate hydroxymethyltransferase: panB (NCTC12856_01299).
3) 2-Dehydropantoate => (R)-Pantoate. (R)-Pantoate + NADP+ <=> 2-Dehydropantoate + NADPH + H+ (R02472, EC 1.1.1.169). Catalysed by 2-dehydropantoate 2-reductase: NCTC12856_01795.
4) New starting compound: L-Aspartate => beta-Alanine. L-Aspartate <=> beta-Alanine + CO2 (R00489, EC 4.1.1.11). Catalysed by aspartate 1-decarboxylase: panD (NCTC12856_00108).
5) (R)-Pantoate + beta-Alanine => Pantothenate. ATP + (R)-Pantoate + beta-Alanine <=> AMP + Diphosphate + Pantothenate (R02473, EC 6.3.2.1). Catalysed by pantoate--beta-alanine ligase: panC (NCTC12856_00645).

## Coenzyme A biosynthesis, pantothenate => CoA (module M00120, complete in this genome)
1) Pantothenate => D-4'-Phosphopantothenate. ATP + Pantothenate <=> ADP + D-4'-Phosphopantothenate (R03018, EC 2.7.1.33). Catalysed by type I pantothenate kinase: coaA (NCTC12856_01785).
2) D-4'-Phosphopantothenate => (R)-4'-Phosphopantothenoyl-L-cysteine. CTP + D-4'-Phosphopantothenate + L-Cysteine <=> CMP + Diphosphate + (R)-4'-Phosphopantothenoyl-L-cysteine (R04231, EC 6.3.2.5). Catalysed by phosphopantothenoylcysteine decarboxylase / phosphopantothenate---cysteine ligase: coaBC (NCTC12856_01241).
3) (R)-4'-Phosphopantothenoyl-L-cysteine => Pantetheine 4'-phosphate. (R)-4'-Phosphopantothenoyl-L-cysteine <=> Pantetheine 4'-phosphate + CO2 (R03269, EC 4.1.1.36). Catalysed by phosphopantothenoylcysteine decarboxylase / phosphopantothenate---cysteine ligase: coaBC.
4) Pantetheine 4'-phosphate => Dephospho-CoA. ATP + Pantetheine 4'-phosphate <=> Diphosphate + Dephospho-CoA (R03035, EC 2.7.7.3). Catalysed by pantetheine-phosphate adenylyltransferase: coaD (NCTC12856_01602).
5) Dephospho-CoA => CoA. ATP + Dephospho-CoA <=> ADP + CoA (R00130, EC 2.7.1.24). Catalysed by dephospho-CoA kinase: coaE (NCTC12856_00822).

## Biotin biosynthesis, pimeloyl-ACP/CoA => biotin (module M00123, complete in this genome)
1) Pimeloyl-[acyl-carrier protein] => 8-Amino-7-oxononanoate. Pimeloyl-[acyl-carrier protein] + L-Alanine <=> 8-Amino-7-oxononanoate + Acyl-carrier protein + CO2 (R10124, EC 2.3.1.47). Catalysed by 8-amino-7-oxononanoate synthase: bioF_2 (NCTC12856_01356).
2) New starting compound: Pimeloyl-CoA => 8-Amino-7-oxononanoate. Pimeloyl-CoA + L-Alanine <=> 8-Amino-7-oxononanoate + CoA + CO2 (R03210, EC 2.3.1.47). Catalysed by 8-amino-7-oxononanoate synthase: bioF_2.
3) 8-Amino-7-oxononanoate => 7,8-Diaminononanoate. S-Adenosyl-L-methionine + 8-Amino-7-oxononanoate <=> S-Adenosyl-4-methylthio-2-oxobutanoate + 7,8-Diaminononanoate (R03231, EC 2.6.1.62). Catalysed by adenosylmethionine---8-amino-7-oxononanoate aminotransferase: bioA (NCTC12856_01355).
4) 7,8-Diaminononanoate => Dethiobiotin. ATP + 7,8-Diaminononanoate + CO2 <=> ADP + Orthophosphate + Dethiobiotin (R03182, EC 6.3.3.3). Catalysed by dethiobiotin synthetase: bioD1 (NCTC12856_01359).
5) Dethiobiotin => Biotin. Dethiobiotin + Sulfur donor + 2 S-Adenosyl-L-methionine + 2 e- + 2 H+ <=> Biotin + 2 L-Methionine + 2 5'-Deoxyadenosine (R01078, EC 2.8.1.6). Catalysed by biotin synthase: bioB (NCTC12856_01354), thiH_2 (NCTC12856_01485).

## C1-unit interconversion, prokaryotes (module M00140, complete in this genome)
1) Tetrahydrofolate => 5,10-Methylenetetrahydrofolate. 5,10-Methylenetetrahydrofolate + Glycine + H2O <=> Tetrahydrofolate + L-Serine (R00945, EC 2.1.2.1). Catalysed by glycine hydroxymethyltransferase: glyA (NCTC12856_01313).
2) 5,10-Methylenetetrahydrofolate <=> 5,10-Methenyltetrahydrofolate. 5,10-Methylenetetrahydrofolate + NADP+ <=> 5,10-Methenyltetrahydrofolate + NADPH (R01220, EC 1.5.1.5). Catalysed by methylenetetrahydrofolate dehydrogenase (NADP+) / methenyltetrahydrofolate cyclohydrolase: folD (NCTC12856_00343).
3) 5,10-Methenyltetrahydrofolate <=> 10-Formyltetrahydrofolate. 5,10-Methenyltetrahydrofolate + H2O <=> 10-Formyltetrahydrofolate + H+ (R01655, EC 3.5.4.9). Catalysed by methylenetetrahydrofolate dehydrogenase (NADP+) / methenyltetrahydrofolate cyclohydrolase: folD; methenyltetrahydrofolate cyclohydrolase: fchA (NCTC12856_00369).
4) 10-Formyltetrahydrofolate => Tetrahydrofolate. Tetrahydrofolate + Formate + ATP <=> ADP + Orthophosphate + 10-Formyltetrahydrofolate (R00943, EC 6.3.4.3). Catalysed by formate--tetrahydrofolate ligase: fhs (NCTC12856_00714).

## Lipoic acid biosynthesis, plants and bacteria, octanoyl-ACP => dihydrolipoyl-E2/H (module M00881, complete in this genome)
1) Octanoyl-[acp] => [Lipoyl-carrier protein E2]-N6-octanoyl-L-lysine. Octanoyl-[acp] + Lipoyl-carrier protein E2 <=> [Lipoyl-carrier protein E2]-N6-octanoyl-L-lysine + Acyl-carrier protein (R12427, EC 2.3.1.181). Catalysed by lipoyl(octanoyl) transferase: lipB (NCTC12856_01949).
2) [Lipoyl-carrier protein E2]-N6-octanoyl-L-lysine => Enzyme N6-(dihydrolipoyl)lysine. [Lipoyl-carrier protein E2]-N6-octanoyl-L-lysine + [Fe-S] cluster scaffold protein carrying a [4Fe-4S]2+ cluster + 2 S-Adenosyl-L-methionine + 2 Reduced [2Fe-2S] ferredoxin + 8 H+ <=> Enzyme N6-(dihydrolipoyl)lysine + [Fe-S] cluster scaffold protein + 2 Hydrogen sulfide + 4 Fe2+ + 2 L-Methionine + 2 5'-Deoxyadenosine + 2 Oxidized [2Fe-2S] ferredoxin (R12423, EC 2.8.1.8). Catalysed by lipoyl synthase: lipA (NCTC12856_01558).
3) From the substrate of step 1: Octanoyl-[acp] => [Glycine cleavage system H]-N6-octanoyl-L-lysine. Octanoyl-[acp] + Glycine cleavage system H <=> [Glycine cleavage system H]-N6-octanoyl-L-lysine + Acyl-carrier protein (R12428, EC 2.3.1.181). Catalysed by lipoyl(octanoyl) transferase: lipB.
4) [Glycine cleavage system H]-N6-octanoyl-L-lysine => Dihydrolipoylprotein. [Glycine cleavage system H]-N6-octanoyl-L-lysine + [Fe-S] cluster scaffold protein carrying a [4Fe-4S]2+ cluster + 2 S-Adenosyl-L-methionine + 2 Reduced [2Fe-2S] ferredoxin + 8 H+ <=> Dihydrolipoylprotein + [Fe-S] cluster scaffold protein + 2 Hydrogen sulfide + 4 Fe2+ + 2 L-Methionine + 2 5'-Deoxyadenosine + 2 Oxidized [2Fe-2S] ferredoxin (R12424, EC 2.8.1.8). Catalysed by lipoyl synthase: lipA.

## Heme biosynthesis, plants and bacteria, glutamate => heme (module M00121, partly present)
1) L-Glutamate => L-Glutamyl-tRNA(Glu). Reaction R05578. No gene is listed for this step.
2) L-Glutamyl-tRNA(Glu) => (S)-4-Amino-5-oxopentanoate. Reaction R04109 (hemA), as in step 1 of module M00846.
3) (S)-4-Amino-5-oxopentanoate => 5-Aminolevulinate. Reaction R02272 (hemL), as in step 2 of module M00846.
4) 5-Aminolevulinate => Porphobilinogen. Reaction R00036 (hemB), as in step 3 of module M00846.
